One subsystem of AGORA2 Helicobacter pylori GAM83T, a genome-scale metabolic model of Helicobacter pylori GAM83T, version 2.01: 22 reactions and 21 genes.
Reactions are grouped by the subsystem they have in other AGORA2 strains.

- Ethanol + Nicotinamide adenine dinucleotide <=> Acetaldehyde + proton + Nicotinamide adenine dinucleotide - reduced in the cytoplasm. alcohol dehydrogenase (ethanol) (EC 1.1.1.1, 1.1.1.71), encoded by HMPREF1428_RS04860 or HMPREF1428_RS04415 or WP_025451526.1 or WP_025451526.1 or HMPREF1428_RS04415 or HMPREF1428_RS04860.
- Acetaldehyde + Water + Nicotinamide adenine dinucleotide => Acetate + 2 proton + Nicotinamide adenine dinucleotide - reduced in the cytoplasm. Aldehyde Dehydrogenase (Acetaldehyde, NAD) (EC 1.2.1.3, 1.2.1.5), encoded by WP_001964969.1.
- D-Glycerate 2-phosphate <=> Water + Phosphoenolpyruvate in the cytoplasm. Enolase (EC 4.2.1.11), encoded by 1159056.3.1415_3.peg.
- D-Fructose 1,6-bisphosphate <=> Dihydroxyacetone phosphate + Glyceraldehyde 3-phosphate in the cytoplasm. Fructose-Bisphosphate Aldolase (EC 4.1.2.13), encoded by 1159056.3.1436_5.peg.
- Dihydroxyacetone phosphate <=> Glyceraldehyde 3-phosphate in the cytoplasm. Triose-Phosphate Isomerase (EC 5.3.1.1), encoded by 1159056.3.1455_45.peg.
- Glyceraldehyde 3-phosphate + Nicotinamide adenine dinucleotide + hydrogenphosphate <=> 3-Phospho-D-glyceroyl phosphate + proton + Nicotinamide adenine dinucleotide - reduced in the cytoplasm. Glyceraldehyde-3-Phosphate Dehydrogenase (EC 1.2.1.12, 1.2.1.59), encoded by 1159056.3.147_11.peg or 1159056.3.1589_11.peg.
- 3-Phospho-D-glyceroyl phosphate <=> 2,3-bisphosphonato-D-glycerate(5-) + proton in the cytoplasm. Diphosphoglyceromutase (EC 5.4.2.4), encoded by HMPREF1428_RS07515.
- 3-Phospho-D-glycerate + ATP <=> 3-Phospho-D-glyceroyl phosphate + ADP in the cytoplasm. Phosphoglycerate Kinase (EC 2.7.2.3), encoded by 1159056.3.148_30.peg.
- D-Fructose 1,6-bisphosphate + Water => D-Fructose 6-phosphate + hydrogenphosphate in the cytoplasm. Fructose-Bisphosphatase (EC 3.1.3.11), encoded by 1159056.3.1197_8.peg.
- beta-D-glucose 6-phosphate <=> D-Fructose 6-phosphate in the cytoplasm. beta-D-Glucose 6-phosphate ketol-isomerase (EC 5.3.1.9), encoded by HMPREF1428_RS02785 or WP_001966280.1.
- D-Glucose 6-phosphate <=> D-Fructose 6-phosphate in the cytoplasm. Glucose-6-Phosphate Isomerase (EC 5.3.1.9), encoded by 1159056.3.73_27.peg.
- ATP + D-glucose => ADP + D-Glucose 6-phosphate + proton in the cytoplasm. Hexokinase (D-Glucose:ATP) (EC 2.7.1.1, 2.7.1.2), encoded by HMPREF1428_RS04410 or WP_001126904.1.
- D-Glucose 6-phosphate <=> beta-D-glucose 6-phosphate in the cytoplasm. alpha-D-Glucose 6-phosphate ketol-isomerase (EC 5.3.1.9), encoded by WP_001966280.1 or HMPREF1428_RS02785.
- D-Glucose 1-phosphate <=> D-Glucose 6-phosphate in the cytoplasm. Phosphoglucomutase (EC 5.4.2.2, 5.4.2.5, 5.4.2.8), encoded by HMPREF1428_RS07515.
- ATP + beta D-glucose => ADP + beta-D-glucose 6-phosphate + proton in the cytoplasm. ATPD-glucose 6-phosphotransferase (EC 2.7.1.1), encoded by WP_001126904.1 or HMPREF1428_RS04410.
- ATP + D-Tagatose 6-phosphate => ADP + proton + D-Tagatose 1,6-biphosphate in the cytoplasm. Phosphofructokinase (EC 2.7.1.11), encoded by WP_001966332.1.
- D-Glycerate 2-phosphate <=> 3-Phospho-D-glycerate in the cytoplasm. Phosphoglycerate Mutase (EC 5.4.2.1, 5.4.2.11, 5.4.2.12), encoded by 1159056.3.1137_34.peg.
- ATP + Water + Pyruvate => AMP + 2 proton + Phosphoenolpyruvate + hydrogenphosphate in the cytoplasm. phosphoenolpyruvate synthase (EC 2.7.9.2), encoded by WP_001954548.1 or HMPREF1428_RS05800.
- D-Glyceraldehyde + Water + Nicotinamide adenine dinucleotide <=> D-glycerate + 2 proton + Nicotinamide adenine dinucleotide - reduced in the cytoplasm. D-Glyceraldehyde:NAD+ Oxidoreductase Ec:1.2.1.3, encoded by WP_001964969.1.
- proton + lipoamide + Pyruvate => S-Acetyldihydrolipoamide + Carbon dioxide in the cytoplasm. pyruvate dehydrogenase (lipoamide) (EC 1.2.4.1), no gene assigned.
- S-Acetyldihydrolipoamide + Coenzyme A <=> Acetyl-CoA + dihydrolipoamide in the cytoplasm. pyruvate dehydrogenase (dihydrolipoamide) reversible (EC 2.3.1.12), no gene assigned.
- dihydrolipoamide + Nicotinamide adenine dinucleotide => proton + lipoamide + Nicotinamide adenine dinucleotide - reduced in the cytoplasm. pyruvate dehydrogenase (dihydrolipoamide dehydrogenase) (EC 1.8.1.4), no gene assigned.

Genes: HMPREF1428_RS04860, HMPREF1428_RS04415, WP_025451526.1, WP_001964969.1, HMPREF1428_RS07515, 1159056.3.1415_3.peg, 1159056.3.1436_5.peg, 1159056.3.1197_8.peg, WP_001966280.1, HMPREF1428_RS02785, 1159056.3.147_11.peg, 1159056.3.1589_11.peg, HMPREF1428_RS04410, WP_001126904.1, WP_001966332.1, 1159056.3.73_27.peg, 1159056.3.148_30.peg, 1159056.3.1137_34.peg, WP_001954548.1, HMPREF1428_RS05800, 1159056.3.1455_45.peg

Subsystem: Glycolysis/gluconeogenesis